EMBL GEMs Rothia mucilaginosa DY 18: Arginine and proline metabolism
Organism: Rothia mucilaginosa DY 18
12 reactions and 7 genes.
The model file names no subsystems; reactions are grouped by the subsystem or pathway that their identifiers have in BiGG, VMH, KEGG or MetaCyc, so a group may be only a fragment of its pathway.

reaction | equation | compartment | EC | gene rule | PMID
ACODA: Acetylornithine deacetylase | N2-Acetyl-L-ornithine + H2O -> Acetate + Ornithine | cytosol | 3.5.1.16 | WP_012902668.1 | -
ORNCD: Ornithine cyclodeaminase | Ornithine -> Ammonium + L-Proline | cytosol | 4.3.1.12 | WP_005504242.1 | -
PROD2: Proline dehydrogenase | FAD + L-Proline -> 1-Pyrroline-5-carboxylate + FADH2 + H+ | cytosol | 1.5.99.8 | WP_012903835.1 | -
P5CD: 1-pyrroline-5-carboxylate dehydrogenase | 1-Pyrroline-5-carboxylate + 2 H2O + NAD+ -> L-Glutamate + H+ + NADH | cytosol | 1.5.1.12 | WP_012903835.1 | -
ACGS: N-acetylglutamate synthase | Acetyl-CoA + L-Glutamate -> N-Acetyl-L-glutamate + CoA + H+ | cytosol | 2.3.1.1 | - | -
ACGK: Acetylglutamate kinase | N-Acetyl-L-glutamate + ATP -> N-Acetyl-L-glutamyl 5-phosphate + ADP | cytosol | 2.7.2.8 | - | -
AGPR: N-acetyl-g-glutamyl-phosphate reductase | N-Acetyl-L-glutamate 5-semialdehyde + NADP+ + Phosphate <-> N-Acetyl-L-glutamyl 5-phosphate + H+ + NADPH | cytosol | 1.2.1.38 | - | -
P5CR: Pyrroline-5-carboxylate reductase | 1-Pyrroline-5-carboxylate + 2 H+ + NADPH -> NADP+ + L-Proline | cytosol | 1.5.1.2 | WP_012902948.1 | -
CBPS: Carbamoyl-phosphate synthase (glutamine-hydrolysing) | 2 ATP + L-Glutamine + H2O + Bicarbonate -> 2 ADP + Carbamoyl phosphate + L-Glutamate + 2 H+ + Phosphate | cytosol | 6.3.5.5 | WP_012903494.1 or WP_012903495.1 | -
NACODA: N-acetylornithine deacetylase | N-Acetyl-L-glutamate 5-semialdehyde + H2O -> Acetate + L-Glutamate 5-semialdehyde | cytosol | - | WP_012902668.1 | -
SSALx: Succinate-semialdehyde dehydrogenase (NAD) | H2O + NAD+ + Succinic semialdehyde -> 2 H+ + NADH + Succinate | cytosol | 1.2.1.24 | WP_012902706.1 | -
SSALy: Succinate-semialdehyde dehydrogenase (NADP) | H2O + NADP+ + Succinic semialdehyde -> 2 H+ + NADPH + Succinate | cytosol | 1.2.1.79 | WP_012902706.1 | -